# Fatty acid metabolism - Cucumis sativus (cucumber)
KEGG pathway csv01212
Organism: Cucumis sativus (cucumber) (Eukaryotes > Plants > Eudicots > Cucumber family)
Derived from the reference map by orthology, which does not show that the pathway is active here.
Class: Pathway map

## Fatty acid biosynthesis, elongation (module M00083, complete in this genome)
(1) Acetyl-[acyl-carrier protein] + Malonyl-[acyl-carrier protein] => Acetoacetyl-[acp]. Acetyl-[acyl-carrier protein] + Malonyl-[acyl-carrier protein] <=> Acetoacetyl-[acp] + CO2 + Acyl-carrier protein (R04355, EC 2.3.1.179). Catalysed by 3-oxoacyl-[acyl-carrier-protein] synthase II: 101210781, 101213530, 101220594.
(2) Acetoacetyl-[acp] => (3R)-3-Hydroxybutanoyl-[acyl-carrier protein]. (3R)-3-Hydroxybutanoyl-[acyl-carrier protein] + NADP+ <=> Acetoacetyl-[acp] + NADPH + H+ (R04533, EC 1.1.1.100). Catalysed by 3-oxoacyl-[acyl-carrier protein] reductase: 101205498, 101221009, 101221932, 101222800.
(3) (3R)-3-Hydroxybutanoyl-[acyl-carrier protein] => But-2-enoyl-[acyl-carrier protein]. (3R)-3-Hydroxybutanoyl-[acyl-carrier protein] <=> But-2-enoyl-[acyl-carrier protein] + H2O (R04428, EC 4.2.1.59). Catalysed by 3-hydroxyacyl-[acyl-carrier-protein] dehydratase: 101207195.
(4) But-2-enoyl-[acyl-carrier protein] => Butyryl-[acp]. Butyryl-[acp] + NAD+ <=> But-2-enoyl-[acyl-carrier protein] + NADH + H+ (R04429, EC 1.3.1.9). Catalysed by enoyl-[acyl-carrier protein] reductase I: 101210519, 101217385. Alternatively: Butyryl-[acp] + NADP+ <=> But-2-enoyl-[acyl-carrier protein] + NADPH + H+ (R04430, EC 1.3.1.10, 1.3.1.-). Catalysed by enoyl-[acyl-carrier protein] reductase I: 101210519, 101217385; mitochondrial enoyl-[acyl-carrier protein] reductase / trans-2-enoyl-CoA reductase: 101215312.
(5) Butyryl-[acp] + Malonyl-[acyl-carrier protein] => 3-Oxohexanoyl-[acp]. Butyryl-[acp] + Malonyl-[acyl-carrier protein] <=> 3-Oxohexanoyl-[acp] + CO2 + Acyl-carrier protein (R04952, EC 2.3.1.179). Catalysed by 3-oxoacyl-[acyl-carrier-protein] synthase II: 101210781, 101213530, 101220594.
(6) 3-Oxohexanoyl-[acp] => (3R)-3-Hydroxyhexanoyl-[acyl-carrier protein]. (3R)-3-Hydroxyhexanoyl-[acyl-carrier protein] + NADP+ <=> 3-Oxohexanoyl-[acp] + NADPH + H+ (R04953, EC 1.1.1.100). Catalysed by 3-oxoacyl-[acyl-carrier protein] reductase: 101205498, 101221009, 101221932, 101222800.
(7) (3R)-3-Hydroxyhexanoyl-[acyl-carrier protein] => trans-Hex-2-enoyl-[acp]. (3R)-3-Hydroxyhexanoyl-[acyl-carrier protein] <=> trans-Hex-2-enoyl-[acp] + H2O (R04954, EC 4.2.1.59). Catalysed by 3-hydroxyacyl-[acyl-carrier-protein] dehydratase: 101207195.
(8) trans-Hex-2-enoyl-[acp] => Hexanoyl-[acp]. Hexanoyl-[acp] + NAD+ <=> trans-Hex-2-enoyl-[acp] + NADH + H+ (R04955, EC 1.3.1.9). Catalysed by enoyl-[acyl-carrier protein] reductase I: 101210519, 101217385. Alternatively: Hexanoyl-[acp] + NADP+ <=> trans-Hex-2-enoyl-[acp] + NADPH + H+ (R04956, EC 1.3.1.10, 1.3.1.-). Catalysed by enoyl-[acyl-carrier protein] reductase I: 101210519, 101217385; mitochondrial enoyl-[acyl-carrier protein] reductase / trans-2-enoyl-CoA reductase: 101215312.
(9) Hexanoyl-[acp] + Malonyl-[acyl-carrier protein] => 3-Oxooctanoyl-[acp]. Hexanoyl-[acp] + Malonyl-[acyl-carrier protein] <=> 3-Oxooctanoyl-[acp] + CO2 + Acyl-carrier protein (R04957, EC 2.3.1.179). Catalysed by 3-oxoacyl-[acyl-carrier-protein] synthase II: 101210781, 101213530, 101220594.
(10) 3-Oxooctanoyl-[acp] => (3R)-3-Hydroxyoctanoyl-[acyl-carrier protein]. (3R)-3-Hydroxyoctanoyl-[acyl-carrier protein] + NADP+ <=> 3-Oxooctanoyl-[acp] + NADPH + H+ (R04536, EC 1.1.1.100). Catalysed by 3-oxoacyl-[acyl-carrier protein] reductase: 101205498, 101221009, 101221932, 101222800.
(11) (3R)-3-Hydroxyoctanoyl-[acyl-carrier protein] => trans-Oct-2-enoyl-[acp]. (3R)-3-Hydroxyoctanoyl-[acyl-carrier protein] <=> trans-Oct-2-enoyl-[acp] + H2O (R04537, EC 4.2.1.59). Catalysed by 3-hydroxyacyl-[acyl-carrier-protein] dehydratase: 101207195.
(12) trans-Oct-2-enoyl-[acp] => Octanoyl-[acp]. Octanoyl-[acp] + NAD+ <=> trans-Oct-2-enoyl-[acp] + NADH + H+ (R04958, EC 1.3.1.9). Catalysed by enoyl-[acyl-carrier protein] reductase I: 101210519, 101217385. Alternatively: Octanoyl-[acp] + NADP+ <=> trans-Oct-2-enoyl-[acp] + NADPH + H+ (R04959, EC 1.3.1.10, 1.3.1.-). Catalysed by enoyl-[acyl-carrier protein] reductase I: 101210519, 101217385; mitochondrial enoyl-[acyl-carrier protein] reductase / trans-2-enoyl-CoA reductase: 101215312.
(13) Octanoyl-[acp] + Malonyl-[acyl-carrier protein] => 3-Oxodecanoyl-[acp]. Octanoyl-[acp] + Malonyl-[acyl-carrier protein] <=> 3-Oxodecanoyl-[acp] + CO2 + Acyl-carrier protein (R04960, EC 2.3.1.179). Catalysed by 3-oxoacyl-[acyl-carrier-protein] synthase II: 101210781, 101213530, 101220594.
(14) 3-Oxodecanoyl-[acp] => (3R)-3-Hydroxydecanoyl-[acyl-carrier protein]. (3R)-3-Hydroxydecanoyl-[acyl-carrier protein] + NADP+ <=> 3-Oxodecanoyl-[acp] + NADPH (R04534, EC 1.1.1.100). Catalysed by 3-oxoacyl-[acyl-carrier protein] reductase: 101205498, 101221009, 101221932, 101222800.
(15) (3R)-3-Hydroxydecanoyl-[acyl-carrier protein] => trans-Dec-2-enoyl-[acp]. (3R)-3-Hydroxydecanoyl-[acyl-carrier protein] <=> trans-Dec-2-enoyl-[acp] + H2O (R04535, EC 4.2.1.59). Catalysed by 3-hydroxyacyl-[acyl-carrier-protein] dehydratase: 101207195.
(16) trans-Dec-2-enoyl-[acp] => Decanoyl-[acp]. Decanoyl-[acp] + NAD+ <=> trans-Dec-2-enoyl-[acp] + NADH + H+ (R04961, EC 1.3.1.9). Catalysed by enoyl-[acyl-carrier protein] reductase I: 101210519, 101217385. Alternatively: Decanoyl-[acp] + NADP+ <=> trans-Dec-2-enoyl-[acp] + NADPH + H+ (R04962, EC 1.3.1.10, 1.3.1.-). Catalysed by enoyl-[acyl-carrier protein] reductase I: 101210519, 101217385; mitochondrial enoyl-[acyl-carrier protein] reductase / trans-2-enoyl-CoA reductase: 101215312.
(17) Decanoyl-[acp] + Malonyl-[acyl-carrier protein] => 3-Oxododecanoyl-[acp]. Decanoyl-[acp] + Malonyl-[acyl-carrier protein] <=> 3-Oxododecanoyl-[acp] + CO2 + Acyl-carrier protein (R04963, EC 2.3.1.179). Catalysed by 3-oxoacyl-[acyl-carrier-protein] synthase II: 101210781, 101213530, 101220594.
(18) 3-Oxododecanoyl-[acp] => (3R)-3-Hydroxydodecanoyl-[acyl-carrier protein]. (3R)-3-Hydroxydodecanoyl-[acyl-carrier protein] + NADP+ <=> 3-Oxododecanoyl-[acp] + NADPH + H+ (R04964, EC 1.1.1.100). Catalysed by 3-oxoacyl-[acyl-carrier protein] reductase: 101205498, 101221009, 101221932, 101222800.
(19) (3R)-3-Hydroxydodecanoyl-[acyl-carrier protein] => trans-Dodec-2-enoyl-[acp]. (3R)-3-Hydroxydodecanoyl-[acyl-carrier protein] <=> trans-Dodec-2-enoyl-[acp] + H2O (R04965, EC 4.2.1.59). Catalysed by 3-hydroxyacyl-[acyl-carrier-protein] dehydratase: 101207195.
(20) trans-Dodec-2-enoyl-[acp] => Dodecanoyl-[acyl-carrier protein]. Dodecanoyl-[acyl-carrier protein] + NAD+ <=> trans-Dodec-2-enoyl-[acp] + NADH + H+ (R04724, EC 1.3.1.9). Catalysed by enoyl-[acyl-carrier protein] reductase I: 101210519, 101217385. Alternatively: Dodecanoyl-[acyl-carrier protein] + NADP+ <=> trans-Dodec-2-enoyl-[acp] + NADPH + H+ (R04725, EC 1.3.1.10, 1.3.1.-). Catalysed by enoyl-[acyl-carrier protein] reductase I: 101210519, 101217385; mitochondrial enoyl-[acyl-carrier protein] reductase / trans-2-enoyl-CoA reductase: 101215312.
(21) Dodecanoyl-[acyl-carrier protein] + Malonyl-[acyl-carrier protein] => 3-Oxotetradecanoyl-[acp]. Dodecanoyl-[acyl-carrier protein] + Malonyl-[acyl-carrier protein] <=> 3-Oxotetradecanoyl-[acp] + CO2 + Acyl-carrier protein (R04726, EC 2.3.1.179). Catalysed by 3-oxoacyl-[acyl-carrier-protein] synthase II: 101210781, 101213530, 101220594.
(22) 3-Oxotetradecanoyl-[acp] => (3R)-3-Hydroxytetradecanoyl-[acyl-carrier protein]. (3R)-3-Hydroxytetradecanoyl-[acyl-carrier protein] + NADP+ <=> 3-Oxotetradecanoyl-[acp] + NADPH + H+ (R04566, EC 1.1.1.100). Catalysed by 3-oxoacyl-[acyl-carrier protein] reductase: 101205498, 101221009, 101221932, 101222800.
(23) (3R)-3-Hydroxytetradecanoyl-[acyl-carrier protein] => trans-Tetradec-2-enoyl-[acp]. (3R)-3-Hydroxytetradecanoyl-[acyl-carrier protein] <=> trans-Tetradec-2-enoyl-[acp] + H2O (R04568, EC 4.2.1.59). Catalysed by 3-hydroxyacyl-[acyl-carrier-protein] dehydratase: 101207195.
(24) trans-Tetradec-2-enoyl-[acp] => Tetradecanoyl-[acp]. Tetradecanoyl-[acp] + NAD+ <=> trans-Tetradec-2-enoyl-[acp] + NADH + H+ (R04966, EC 1.3.1.9). Catalysed by enoyl-[acyl-carrier protein] reductase I: 101210519, 101217385. Alternatively: Tetradecanoyl-[acp] + NADP+ <=> trans-Tetradec-2-enoyl-[acp] + NADPH + H+ (R04967, EC 1.3.1.10, 1.3.1.-). Catalysed by enoyl-[acyl-carrier protein] reductase I: 101210519, 101217385; mitochondrial enoyl-[acyl-carrier protein] reductase / trans-2-enoyl-CoA reductase: 101215312.
(25) Tetradecanoyl-[acp] + Malonyl-[acyl-carrier protein] => 3-Oxohexadecanoyl-[acp]. Tetradecanoyl-[acp] + Malonyl-[acyl-carrier protein] <=> 3-Oxohexadecanoyl-[acp] + CO2 + Acyl-carrier protein (R04968, EC 2.3.1.179). Catalysed by 3-oxoacyl-[acyl-carrier-protein] synthase II: 101210781, 101213530, 101220594.
(26) 3-Oxohexadecanoyl-[acp] => (3R)-3-Hydroxypalmitoyl-[acyl-carrier protein]. (3R)-3-Hydroxypalmitoyl-[acyl-carrier protein] + NADP+ <=> 3-Oxohexadecanoyl-[acp] + NADPH + H+ (R04543, EC 1.1.1.100). Catalysed by 3-oxoacyl-[acyl-carrier protein] reductase: 101205498, 101221009, 101221932, 101222800.
(27) (3R)-3-Hydroxypalmitoyl-[acyl-carrier protein] => trans-Hexadec-2-enoyl-[acp]. (3R)-3-Hydroxypalmitoyl-[acyl-carrier protein] <=> trans-Hexadec-2-enoyl-[acp] + H2O (R04544, EC 4.2.1.59). Catalysed by 3-hydroxyacyl-[acyl-carrier-protein] dehydratase: 101207195.
(28) trans-Hexadec-2-enoyl-[acp] => Hexadecanoyl-[acp]. Hexadecanoyl-[acp] + NAD+ <=> trans-Hexadec-2-enoyl-[acp] + NADH + H+ (R04969, EC 1.3.1.9). Catalysed by enoyl-[acyl-carrier protein] reductase I: 101210519, 101217385. Alternatively: Hexadecanoyl-[acp] + NADP+ <=> trans-Hexadec-2-enoyl-[acp] + NADPH + H+ (R04970, EC 1.3.1.10, 1.3.1.-). Catalysed by enoyl-[acyl-carrier protein] reductase I: 101210519, 101217385; mitochondrial enoyl-[acyl-carrier protein] reductase / trans-2-enoyl-CoA reductase: 101215312.

## beta-Oxidation (module M00087, complete in this genome)
(1) Palmitoyl-CoA => trans-Hexadec-2-enoyl-CoA. Palmitoyl-CoA + FAD <=> trans-Hexadec-2-enoyl-CoA + FADH2 (R01279, EC 1.3.3.6, 1.3.8.7). Catalysed by acyl-CoA oxidase: 101209181, 101218159, 101220632, 101222521, 116406107; acyl-CoA dehydrogenase: 101207559.
(2) trans-Hexadec-2-enoyl-CoA <=> (S)-3-Hydroxyhexadecanoyl-CoA. (S)-3-Hydroxyhexadecanoyl-CoA <=> trans-Hexadec-2-enoyl-CoA + H2O (R04738, EC 4.2.1.17). Catalysed by enoyl-CoA hydratase: 101221248; enoyl-CoA hydratase/3-hydroxyacyl-CoA dehydrogenase: 101209359, 101210295, 101218899.
(3) (S)-3-Hydroxyhexadecanoyl-CoA <=> 3-Oxopalmitoyl-CoA. (S)-3-Hydroxyhexadecanoyl-CoA + NAD+ <=> 3-Oxopalmitoyl-CoA + NADH + H+ (R04737, EC 1.1.1.211, 1.1.1.35). Catalysed by enoyl-CoA hydratase/3-hydroxyacyl-CoA dehydrogenase: 101209359, 101210295, 101218899.
(4) 3-Oxopalmitoyl-CoA <=> Tetradecanoyl-CoA + Acetyl-CoA. Tetradecanoyl-CoA + Acetyl-CoA <=> CoA + 3-Oxopalmitoyl-CoA (R03991, EC 2.3.1.16). Catalysed by acetyl-CoA acyltransferase 1: 101208182, 101212301, 101217710.
(5) Tetradecanoyl-CoA => trans-Tetradec-2-enoyl-CoA. Tetradecanoyl-CoA + FAD <=> trans-Tetradec-2-enoyl-CoA + FADH2 (R03990, EC 1.3.3.6, 1.3.8.7). Catalysed by acyl-CoA oxidase: 101209181, 101218159, 101220632, 101222521, 116406107; acyl-CoA dehydrogenase: 101207559.
(6) trans-Tetradec-2-enoyl-CoA <=> (S)-3-Hydroxytetradecanoyl-CoA. (S)-3-Hydroxytetradecanoyl-CoA <=> trans-Tetradec-2-enoyl-CoA + H2O (R04740, EC 4.2.1.17). Catalysed by enoyl-CoA hydratase: 101221248; enoyl-CoA hydratase/3-hydroxyacyl-CoA dehydrogenase: 101209359, 101210295, 101218899.
(7) (S)-3-Hydroxytetradecanoyl-CoA <=> 3-Oxotetradecanoyl-CoA. (S)-3-Hydroxytetradecanoyl-CoA + NAD+ <=> 3-Oxotetradecanoyl-CoA + NADH (R04739, EC 1.1.1.211, 1.1.1.35). Catalysed by enoyl-CoA hydratase/3-hydroxyacyl-CoA dehydrogenase: 101209359, 101210295, 101218899.
(8) 3-Oxotetradecanoyl-CoA <=> Lauroyl-CoA + Acetyl-CoA. Lauroyl-CoA + Acetyl-CoA <=> CoA + 3-Oxotetradecanoyl-CoA (R03858, EC 2.3.1.16). Catalysed by acetyl-CoA acyltransferase 1: 101208182, 101212301, 101217710.
(9) Lauroyl-CoA => 2-trans-Dodecenoyl-CoA. Lauroyl-CoA + FAD <=> 2-trans-Dodecenoyl-CoA + FADH2 (R03857, EC 1.3.3.6, 1.3.8.7). Catalysed by acyl-CoA oxidase: 101209181, 101218159, 101220632, 101222521, 116406107; acyl-CoA dehydrogenase: 101207559.
(10) 2-trans-Dodecenoyl-CoA <=> (S)-3-Hydroxydodecanoyl-CoA. (S)-3-Hydroxydodecanoyl-CoA <=> 2-trans-Dodecenoyl-CoA + H2O (R04170, EC 4.2.1.17). Catalysed by enoyl-CoA hydratase: 101221248; enoyl-CoA hydratase/3-hydroxyacyl-CoA dehydrogenase: 101209359, 101210295, 101218899.
(11) (S)-3-Hydroxydodecanoyl-CoA <=> 3-Oxododecanoyl-CoA. (S)-3-Hydroxydodecanoyl-CoA + NAD+ <=> 3-Oxododecanoyl-CoA + NADH + H+ (R04741, EC 1.1.1.211, 1.1.1.35). Catalysed by enoyl-CoA hydratase/3-hydroxyacyl-CoA dehydrogenase: 101209359, 101210295, 101218899.
(12) 3-Oxododecanoyl-CoA <=> Decanoyl-CoA + Acetyl-CoA. Decanoyl-CoA + Acetyl-CoA <=> CoA + 3-Oxododecanoyl-CoA (R04742, EC 2.3.1.16). Catalysed by acetyl-CoA acyltransferase 1: 101208182, 101212301, 101217710.
(13) Decanoyl-CoA => trans-Dec-2-enoyl-CoA. Decanoyl-CoA + FAD <=> trans-Dec-2-enoyl-CoA + FADH2 (R04754, EC 1.3.3.6, 1.3.8.7). Catalysed by acyl-CoA oxidase: 101209181, 101218159, 101220632, 101222521, 116406107; acyl-CoA dehydrogenase: 101207559.
(14) trans-Dec-2-enoyl-CoA <=> (S)-Hydroxydecanoyl-CoA. (S)-Hydroxydecanoyl-CoA <=> trans-Dec-2-enoyl-CoA + H2O (R04744, EC 4.2.1.17). Catalysed by enoyl-CoA hydratase: 101221248; enoyl-CoA hydratase/3-hydroxyacyl-CoA dehydrogenase: 101209359, 101210295, 101218899.
(15) (S)-Hydroxydecanoyl-CoA <=> 3-Oxodecanoyl-CoA. (S)-Hydroxydecanoyl-CoA + NAD+ <=> 3-Oxodecanoyl-CoA + NADH + H+ (R04743, EC 1.1.1.211, 1.1.1.35). Catalysed by enoyl-CoA hydratase/3-hydroxyacyl-CoA dehydrogenase: 101209359, 101210295, 101218899.
(16) 3-Oxodecanoyl-CoA <=> Octanoyl-CoA + Acetyl-CoA. Octanoyl-CoA + Acetyl-CoA <=> CoA + 3-Oxodecanoyl-CoA (R03778, EC 2.3.1.16). Catalysed by acetyl-CoA acyltransferase 1: 101208182, 101212301, 101217710.
(17) Octanoyl-CoA => trans-Oct-2-enoyl-CoA. Octanoyl-CoA + FAD <=> trans-Oct-2-enoyl-CoA + FADH2 (R03777, EC 1.3.3.6, 1.3.8.7). Catalysed by acyl-CoA oxidase: 101209181, 101218159, 101220632, 101222521, 116406107; acyl-CoA dehydrogenase: 101207559.
(18) trans-Oct-2-enoyl-CoA <=> (S)-3-Hydroxyoctanoyl-CoA. (S)-3-Hydroxyoctanoyl-CoA <=> trans-Oct-2-enoyl-CoA + H2O (R04746, EC 4.2.1.17). Catalysed by enoyl-CoA hydratase: 101221248; enoyl-CoA hydratase/3-hydroxyacyl-CoA dehydrogenase: 101209359, 101210295, 101218899.
(19) (S)-3-Hydroxyoctanoyl-CoA <=> 3-Oxooctanoyl-CoA. (S)-3-Hydroxyoctanoyl-CoA + NAD+ <=> 3-Oxooctanoyl-CoA + NADH + H+ (R04745, EC 1.1.1.211, 1.1.1.35). Catalysed by enoyl-CoA hydratase/3-hydroxyacyl-CoA dehydrogenase: 101209359, 101210295, 101218899.
(20) 3-Oxooctanoyl-CoA <=> Hexanoyl-CoA + Acetyl-CoA. Hexanoyl-CoA + Acetyl-CoA <=> CoA + 3-Oxooctanoyl-CoA (R04747, EC 2.3.1.16). Catalysed by acetyl-CoA acyltransferase 1: 101208182, 101212301, 101217710.
(21) Hexanoyl-CoA => trans-Hex-2-enoyl-CoA. Hexanoyl-CoA + FAD <=> trans-Hex-2-enoyl-CoA + FADH2 (R04751, EC 1.3.3.6, 1.3.8.7). Catalysed by acyl-CoA oxidase: 101209181, 101218159, 101220632, 101222521, 116406107; acyl-CoA dehydrogenase: 101207559.
(22) trans-Hex-2-enoyl-CoA <=> (S)-Hydroxyhexanoyl-CoA. (S)-Hydroxyhexanoyl-CoA <=> trans-Hex-2-enoyl-CoA + H2O (R04749, EC 4.2.1.17). Catalysed by enoyl-CoA hydratase: 101221248; enoyl-CoA hydratase/3-hydroxyacyl-CoA dehydrogenase: 101209359, 101210295, 101218899.
(23) (S)-Hydroxyhexanoyl-CoA <=> 3-Oxohexanoyl-CoA. (S)-Hydroxyhexanoyl-CoA + NAD+ <=> 3-Oxohexanoyl-CoA + NADH + H+ (R04748, EC 1.1.1.211, 1.1.1.35). Catalysed by enoyl-CoA hydratase/3-hydroxyacyl-CoA dehydrogenase: 101209359, 101210295, 101218899.
(24) 3-Oxohexanoyl-CoA <=> Butanoyl-CoA + Acetyl-CoA. Acetyl-CoA + Butanoyl-CoA <=> CoA + 3-Oxohexanoyl-CoA (R01177, EC 2.3.1.16, 2.3.1.9). Catalysed by acetyl-CoA C-acetyltransferase: 101212707, 101214645; acetyl-CoA acyltransferase 1: 101208182, 101212301, 101217710.
(25) Butanoyl-CoA <=> Crotonoyl-CoA. Butanoyl-CoA + FAD <=> FADH2 + Crotonoyl-CoA (R01175, EC 1.3.3.6, 1.3.8.7). Catalysed by acyl-CoA oxidase: 101209181, 101218159, 101220632, 101222521, 116406107; acyl-CoA dehydrogenase: 101207559.
(26) Crotonoyl-CoA <=> (S)-3-Hydroxybutanoyl-CoA. (S)-3-Hydroxybutanoyl-CoA <=> Crotonoyl-CoA + H2O (R03026, EC 4.2.1.17). Catalysed by enoyl-CoA hydratase: 101221248; enoyl-CoA hydratase/3-hydroxyacyl-CoA dehydrogenase: 101209359, 101210295, 101218899.
(27) (S)-3-Hydroxybutanoyl-CoA <=> Acetoacetyl-CoA. (S)-3-Hydroxybutanoyl-CoA + NAD+ <=> Acetoacetyl-CoA + NADH + H+ (R01975, EC 1.1.1.35). Catalysed by enoyl-CoA hydratase/3-hydroxyacyl-CoA dehydrogenase: 101209359, 101210295, 101218899.
(28) Acetoacetyl-CoA <=> Acetyl-CoA. 2 Acetyl-CoA <=> CoA + Acetoacetyl-CoA (R00238, EC 2.3.1.16, 2.3.1.9). Catalysed by acetyl-CoA C-acetyltransferase: 101212707, 101214645; acetyl-CoA acyltransferase 1: 101208182, 101212301, 101217710.

## Fatty acid biosynthesis, initiation (module M00082, complete in this genome)
(1) Acetyl-CoA => Malonyl-CoA. ATP + Acetyl-CoA + HCO3- <=> ADP + Orthophosphate + Malonyl-CoA (R00742, EC 6.4.1.2). Catalysed by acetyl-CoA carboxylase, biotin carboxylase subunit: 101221707; acetyl-CoA carboxylase carboxyl transferase subunit alpha: 101210209; acetyl-CoA carboxylase carboxyl transferase subunit beta: accD (3429373); acetyl-CoA carboxylase biotin carboxyl carrier protein: 101207970, 101222930; acetyl-CoA carboxylase / biotin carboxylase 1: 101212380.
(2) Malonyl-CoA => Malonyl-[acyl-carrier protein]. Malonyl-CoA + Acyl-carrier protein <=> CoA + Malonyl-[acyl-carrier protein] (R01626, EC 2.3.1.39). Catalysed by [acyl-carrier-protein] S-malonyltransferase: 101205913.
(3) From the substrate of step 1: Acetyl-CoA => Acetyl-[acyl-carrier protein]. Reaction R01624. No gene is listed for this step.
(4) Acetyl-[acyl-carrier protein] + Malonyl-[acyl-carrier protein] => Acetoacetyl-[acp]. Reaction R04355 (101210781, 101213530, 101220594), as in step 1 of module M00083.
Alternative to steps 3-4: Acetyl-CoA + Malonyl-[acyl-carrier protein] => Acetoacetyl-[acp]. Acetyl-CoA + Malonyl-[acyl-carrier protein] <=> Acetoacetyl-[acp] + CoA + CO2 (R10707, EC 2.3.1.180). Catalysed by 3-oxoacyl-[acyl-carrier-protein] synthase III: 101215700.

## beta-Oxidation, peroxisome, VLCFA (module M00861, partly present)
(1) (6Z,9Z,12Z,15Z,18Z,21Z)-Tetracosahexaenoyl-CoA => (2E,6Z,9Z,12Z,15Z,18Z,21Z)-Tetracosaheptaenoyl-CoA. (6Z,9Z,12Z,15Z,18Z,21Z)-Tetracosahexaenoyl-CoA + Oxygen <=> (2E,6Z,9Z,12Z,15Z,18Z,21Z)-Tetracosaheptaenoyl-CoA + Hydrogen peroxide (R07934, EC 1.3.3.6). Catalysed by acyl-CoA oxidase: 101209181, 101218159, 101220632, 101222521, 116406107.
(2) (2E,6Z,9Z,12Z,15Z,18Z,21Z)-Tetracosaheptaenoyl-CoA => (3R,6Z,9Z,12Z,15Z,18Z,21Z)-3-Hydroxytetracosahexaenoyl-CoA. Reaction R07935. No gene is listed for this step.
(3) (3R,6Z,9Z,12Z,15Z,18Z,21Z)-3-Hydroxytetracosahexaenoyl-CoA => (6Z,9Z,12Z,15Z,18Z,21Z)-3-Oxotetracosahexaenoyl-CoA. Reaction R07936. No gene is listed for this step.
(4) (6Z,9Z,12Z,15Z,18Z,21Z)-3-Oxotetracosahexaenoyl-CoA => (4Z,7Z,10Z,13Z,16Z,19Z)-Docosahexaenoyl-CoA. (4Z,7Z,10Z,13Z,16Z,19Z)-Docosahexaenoyl-CoA + Acetyl-CoA <=> CoA + (6Z,9Z,12Z,15Z,18Z,21Z)-3-Oxotetracosahexaenoyl-CoA (R07937, EC 2.3.1.16). Catalysed by acetyl-CoA acyltransferase 1: 101208182, 101212301, 101217710.
(5) New starting compound: (6Z,9Z,12Z,15Z,18Z)-Tetracosapentaenoyl-CoA => (2E,6Z,9Z,12Z,15Z,18Z)-Tetracosahexaenoyl-CoA. (6Z,9Z,12Z,15Z,18Z)-Tetracosapentaenoyl-CoA + Oxygen <=> (2E,6Z,9Z,12Z,15Z,18Z)-Tetracosahexaenoyl-CoA + Hydrogen peroxide (R07950, EC 1.3.3.6). Catalysed by acyl-CoA oxidase: 101209181, 101218159, 101220632, 101222521, 116406107.
(6) (2E,6Z,9Z,12Z,15Z,18Z)-Tetracosahexaenoyl-CoA => (3R,6Z,9Z,12Z,15Z,18Z)-3-Hydroxytetracosapentaenoyl-CoA. Reaction R07951. No gene is listed for this step.
(7) (3R,6Z,9Z,12Z,15Z,18Z)-3-Hydroxytetracosapentaenoyl-CoA => (6Z,9Z,12Z,15Z,18Z)-3-Oxotetracosapentaenoyl-CoA. Reaction R07952. No gene is listed for this step.
(8) (6Z,9Z,12Z,15Z,18Z)-3-Oxotetracosapentaenoyl-CoA => (4Z,7Z,10Z,13Z,16Z)-Docosapentaenoyl-CoA. (4Z,7Z,10Z,13Z,16Z)-Docosapentaenoyl-CoA + Acetyl-CoA <=> CoA + (6Z,9Z,12Z,15Z,18Z)-3-Oxotetracosapentaenoyl-CoA (R07953, EC 2.3.1.16). Catalysed by acetyl-CoA acyltransferase 1: 101208182, 101212301, 101217710.

## Further reactions
trans-Hex-2-enoyl-CoA => Hexanoyl-CoA. trans-Hex-2-enoyl-CoA + NADPH + H+ <=> Hexanoyl-CoA + NADP+ (R06985, EC 1.3.1.38). Catalysed by mitochondrial enoyl-[acyl-carrier protein] reductase / trans-2-enoyl-CoA reductase: 101215312.
trans-Oct-2-enoyl-CoA => Octanoyl-CoA. Octanoyl-CoA + NADP+ <=> trans-Oct-2-enoyl-CoA + NADPH + H+ (R03776, EC 1.3.1.38). Catalysed by mitochondrial enoyl-[acyl-carrier protein] reductase / trans-2-enoyl-CoA reductase: 101215312.
trans-Dec-2-enoyl-CoA => Decanoyl-CoA. Decanoyl-CoA + NADP+ <=> trans-Dec-2-enoyl-CoA + NADPH + H+ (R04753, EC 1.3.1.38). Catalysed by mitochondrial enoyl-[acyl-carrier protein] reductase / trans-2-enoyl-CoA reductase: 101215312.
2-trans-Dodecenoyl-CoA => Lauroyl-CoA. Lauroyl-CoA + NADP+ <=> 2-trans-Dodecenoyl-CoA + NADPH + H+ (R03856, EC 1.3.1.38). Catalysed by mitochondrial enoyl-[acyl-carrier protein] reductase / trans-2-enoyl-CoA reductase: 101215312.
trans-Tetradec-2-enoyl-CoA => Tetradecanoyl-CoA. Tetradecanoyl-CoA + NADP+ <=> trans-Tetradec-2-enoyl-CoA + NADPH + H+ (R03989, EC 1.3.1.38). Catalysed by mitochondrial enoyl-[acyl-carrier protein] reductase / trans-2-enoyl-CoA reductase: 101215312.
trans-Hexadec-2-enoyl-CoA => Palmitoyl-CoA. Palmitoyl-CoA + NADP+ <=> trans-Hexadec-2-enoyl-CoA + NADPH + H+ (R01278, EC 1.3.1.38). Catalysed by mitochondrial enoyl-[acyl-carrier protein] reductase / trans-2-enoyl-CoA reductase: 101215312.
Hexadecanoic acid => Palmitoyl-CoA. ATP + Hexadecanoic acid + CoA <=> AMP + Palmitoyl-CoA + Diphosphate (R01280, EC 6.2.1.3). Catalysed by long-chain-fatty-acid---CoA ligase: 101202800, 101203288, 101207461, 101209130, 101212158, 101212704, 101218462, 101222275.
Hexadecanoyl-[acp] => Hexadecanoic acid. Hexadecanoyl-[acp] + H2O <=> Acyl-carrier protein + Hexadecanoic acid (R01706, EC 3.1.2.14). Catalysed by fatty acyl-ACP thioesterase B: 101206509, 101210955, 101218502.
Hexadecanoyl-[acp] => 3-Oxostearoyl-[acp]. Hexadecanoyl-[acp] + Malonyl-[acyl-carrier protein] <=> 3-Oxostearoyl-[acp] + Acyl-carrier protein + CO2 (R07762, EC 2.3.1.179). Catalysed by 3-oxoacyl-[acyl-carrier-protein] synthase II: 101210781, 101213530, 101220594.
3-Oxostearoyl-[acp] => (3R)-3-Hydroxyoctadecanoyl-[acyl-carrier protein]. 3-Oxostearoyl-[acp] + NADPH + H+ <=> (3R)-3-Hydroxyoctadecanoyl-[acyl-carrier protein] + NADP+ (R07763, EC 1.1.1.100). Catalysed by 3-oxoacyl-[acyl-carrier protein] reductase: 101205498, 101221009, 101221932, 101222800.
(3R)-3-Hydroxyoctadecanoyl-[acyl-carrier protein] => (2E)-Octadecenoyl-[acp]. (3R)-3-Hydroxyoctadecanoyl-[acyl-carrier protein] <=> (2E)-Octadecenoyl-[acp] + H2O (R07764, EC 2.3.1.-, 4.2.1.-). Catalysed by 3-hydroxyacyl-[acyl-carrier-protein] dehydratase: 101207195.
(2E)-Octadecenoyl-[acp] => Octadecanoyl-[acyl-carrier protein]. (2E)-Octadecenoyl-[acp] + NADH + H+ <=> Octadecanoyl-[acyl-carrier protein] + NAD+ (R07765, EC 1.3.1.9). Catalysed by enoyl-[acyl-carrier protein] reductase I: 101210519, 101217385.
Links Octadecanoyl-[acyl-carrier protein] and Oleoyl-[acyl-carrier protein]. Octadecanoyl-[acyl-carrier protein] + 2 Reduced ferredoxin + Oxygen + 2 H+ <=> Oleoyl-[acyl-carrier protein] + 2 Oxidized ferredoxin + 2 H2O (R03370, EC 1.14.19.2). Catalysed by acyl-[acyl-carrier protein] desaturase: 101204316, 101217109, 101220831.
Palmitoyl-CoA => Hexadecanoic acid. Palmitoyl-CoA + H2O <=> CoA + Hexadecanoic acid (R01274, EC 3.1.2.22). Catalysed by palmitoyl-protein thioesterase: 101212007, 101222043.
3-Oxostearoyl-CoA => 3-Hydroxyoctadecanoyl-CoA. 3-Oxostearoyl-CoA + NADPH + H+ <=> 3-Hydroxyoctadecanoyl-CoA + NADP+ (R07759, EC 1.1.1.330). Catalysed by 17beta-estradiol 17-dehydrogenase / very-long-chain 3-oxoacyl-CoA reductase: 101204853, 101206427.
3-Hydroxyoctadecanoyl-CoA => (2E)-Octadecenoyl-CoA. 3-Hydroxyoctadecanoyl-CoA <=> (2E)-Octadecenoyl-CoA + H2O (R07760, EC 4.2.1.134). Catalysed by very-long-chain (3R)-3-hydroxyacyl-CoA dehydratase: 101212013, 101214048.
(2E)-Octadecenoyl-CoA => Stearoyl-CoA. (2E)-Octadecenoyl-CoA + NADPH + H+ <=> Stearoyl-CoA + NADP+ (R07761, EC 1.3.1.93). Catalysed by very-long-chain enoyl-CoA reductase: 101213758.
Links Oleoyl-CoA and Linoleoyl-CoA. Oleoyl-CoA + 2 Ferrocytochrome b5 + Oxygen + 2 H+ <=> Linoleoyl-CoA + 2 Ferricytochrome b5 + 2 H2O (R11043, EC 1.14.19.6). Catalysed by omega-6 fatty acid desaturase / acyl-lipid omega-6 desaturase (Delta-12 desaturase): 101222623.
Malonate => Malonyl-CoA. ATP + Malonate + CoA <=> AMP + Diphosphate + Malonyl-CoA (R12300, EC 6.2.1.76, 6.2.1.-). Catalysed by malonyl-CoA/methylmalonyl-CoA synthetase: 101208501.

## Modules complete in this genome
beta-Oxidation, acyl-CoA synthesis (M00086)
Fatty acid elongation in endoplasmic reticulum (M00415)
Fatty acid biosynthesis, initiation (M00082)
Fatty acid biosynthesis, elongation (M00083)
beta-Oxidation (M00087)

## Related pathways
Citrate cycle (TCA cycle)
